BC07_57 (blhansen/GEM_method_review): Fatty acid elongation
Organism: an organism or community that the file does not name
10 reactions and 6 genes.
The model file names no subsystems; reactions are grouped by the subsystem or pathway that their identifiers have in BiGG, VMH, KEGG or MetaCyc, so a group may be only a fragment of its pathway.

reaction | equation | compartment | EC | gene rule | PMID
fatty acyl-CoA desaturase (n-C18:2CoA -> n-C18:3CoA) | H+ + alpha-linolenoyl-CoA + NADH(2-) + dioxygen → 2 H2O + NAD(1-) + (6Z,9Z,12Z,15Z)-octadecatetraenoyl-CoA(4-) | cytoplasm | - | HGNC:3575 | -
fatty-acyl-CoA elongation (n-C20:4CoA) | 5 H+ + malonyl-CoA(5-) + 4 NADPH(4-) + dioxygen + (6Z,9Z,12Z,15Z)-octadecatetraenoyl-CoA(4-) → CO2 + coenzyme A(4-) + (8Z,11Z,14Z,17Z)-icosatetraenoyl-CoA(4-) + 3 H2O + 4 NADP(3-) | cytoplasm | - | HGNC:14415 or HGNC:14416 or HGNC:15829 or HGNC:21308 | -
fatty acyl-CoA desaturase (n-C20:4CoA -> n-C20:5CoA) | (8Z,11Z,14Z,17Z)-icosatetraenoyl-CoA(4-) + H+ + NADH(2-) + dioxygen → 2 H2O + NAD(1-) + (5Z,8Z,11Z,14Z,17Z)-icosapentaenoyl-CoA(4-) | cytoplasm | - | HGNC:3574 | -
fatty-acyl-CoA elongation (n-C20:5CoA) | 5 H+ + malonyl-CoA(5-) + 4 NADPH(4-) + dioxygen + (5Z,8Z,11Z,14Z,17Z)-icosapentaenoyl-CoA(4-) → (7Z,10Z,13Z,16Z,19Z)-docosapentaenoyl-CoA(4-) + CO2 + coenzyme A(4-) + 3 H2O + 4 NADP(3-) | cytoplasm | - | HGNC:14415 or HGNC:14416 or HGNC:15829 or HGNC:21308 | -
fatty acyl-CoA desaturase (n-C18:1CoA -> n-C18:2CoA) | H+ + NADH(2-) + dioxygen + oleoyl-CoA(4-) → 2 H2O + linoelaidyl coenzyme A + NAD(1-) | cytoplasm | - | HGNC:3575 | -
fatty acyl-CoA desaturase (n-C18:2CoA -> n-C18:3CoA) | H+ + linoleoyl-CoA + NADH(2-) + dioxygen → 2 H2O + gamma-linolenoyl-CoA(4-) + NAD(1-) | cytoplasm | - | HGNC:3574 or HGNC:3575 | -
fatty-acyl-CoA elongation (n-C18:3CoA) | 5 H+ + gamma-linolenoyl-CoA(4-) + malonyl-CoA(5-) + 4 NADPH(4-) + dioxygen → CO2 + coenzyme A(4-) + all-cis-icosa-8,11,14-trienoyl-CoA + 3 H2O + 4 NADP(3-) | cytoplasm | - | HGNC:14415 or HGNC:14416 or HGNC:15829 or HGNC:21308 | -
fatty acyl-CoA desaturase (n-C20:3CoA -> n-C20:4CoA) | all-cis-icosa-8,11,14-trienoyl-CoA + H+ + NADH(2-) + dioxygen → arachidonoyl-CoA(4-) + 2 H2O + NAD(1-) | cytoplasm | - | HGNC:3574 | -
fatty-acyl-CoA elongation (n-C20:4CoA) | arachidonoyl-CoA(4-) + 5 H+ + malonyl-CoA(5-) + 4 NADPH(4-) + dioxygen → (7Z,10Z,13Z,16Z)-docosatetraenoyl-CoA(4-) + CO2 + coenzyme A(4-) + 3 H2O + 4 NADP(3-) | cytoplasm | - | HGNC:14415 or HGNC:14416 or HGNC:15829 or HGNC:21308 | -
fatty acyl-CoA desaturase (n-C22:5CoA -> n-C22:6CoA) | (7Z,10Z,13Z,16Z,19Z)-docosapentaenoyl-CoA(4-) + H+ + NADH(2-) + dioxygen → docosahexaenoyl-CoA(4-) + 2 H2O + NAD(1-) | peroxisome | - | - | -